Histidine metabolism in Aquifex aeolicus VF5
Subsystem of Aquifex aeolicus VF5 (ModelSEED/ProjectNotebooks), a genome-scale metabolic model of Aquifex aeolicus VF5. It holds 9 reactions and 9 genes.
The model file names no subsystems; reactions are grouped by the subsystem or pathway that their identifiers have in BiGG, VMH, KEGG or MetaCyc, so a group may be only a fragment of its pathway.

- ATP + PRPP -> PPi + Phosphoribosyl-ATP in the cytosol. 1-(5-Phospho-D-ribosyl)-ATP:pyrophosphate phosphoribosyl-transferase (EC 2.4.2.17), encoded by peg_1123 and peg_802.
- Phosphoribosyl-ATP + H2O -> PPi + Phosphoribosyl-AMP in the cytosol. Phosphoribosyl-ATP pyrophosphohydrolase (EC 3.6.1.31), encoded by peg_1364.
- Phosphoribosyl-AMP + H2O <-> phosphoribosylformiminoaicar-phosphate in the cytosol. 1-(5-phospho-D-ribosyl)-AMP 1,6-hydrolase (EC 3.5.4.19), encoded by peg_1364.
- phosphoribosylformiminoaicar-phosphate <-> phosphoribulosylformimino-AICAR-phosphate in the cytosol. N-(5'-Phospho-D-ribosylformimino)-5-amino-1- (EC 5.3.1.16), encoded by peg_907.
- L-Glutamine + phosphoribulosylformimino-AICAR-phosphate -> AICAR + L-Glutamate + D-erythro-imidazol-glycerol-phosphate + H+ in the cytosol. Imidazole-glycerol-3-phosphate synthase (EC 2.4.2.-, 4.1.3.-, 4.3.2.10), encoded by peg_518 and peg_142.
- 2-Oxoglutarate + L-histidinol-phosphate <-> imidazole acetol-phosphate + L-Glutamate in the cytosol. 5-Amino-2-oxopentanoate:2-oxoglutarate aminotransferase (EC 2.6.1.9), encoded by peg_1441.
- D-erythro-imidazol-glycerol-phosphate -> imidazole acetol-phosphate + H2O in the cytosol. D-erythro-1-(Imidazol-4-yl)glycerol 3-phosphate hydro-lyase (EC 4.2.1.19), encoded by peg_30.
- L-Histidinol + NAD <-> NADH + L-Histidinal + H+ in the cytosol. L-Histidinol:NAD+ oxidoreductase (EC 1.1.1.23), encoded by peg_552.
- NAD + H2O + L-Histidinal <-> NADH + L-Histidine + 2 H+ in the cytosol. L-Histidinal:NAD+ oxidoreductase (EC 1.1.1.23), encoded by peg_552.

Genes: peg_907, peg_1123, peg_802, peg_1441, peg_552, peg_1364, peg_30, peg_518, peg_142